One subsystem of Model Exported from COBRA Toolbox (ZenglerLab/Thauera), a genome-scale metabolic model of an organism or community that the file does not name: 32 reactions and 32 genes.

1. 3-deoxy-D-arabino-heptulosonate 7-phosphate synthetase, EC 2.5.1.54
   Phosphoenolpyruvate + D-Erythrose 4-phosphate + H2O => Phosphate + 2-Dehydro-3-deoxy-D-arabino-heptonate 7-phosphate  (unknownCompartment1)
   Genes: TMZ1T_RS07710 or TMZ1T_RS11075

2. 3-dehydroquinate synthase, EC 4.2.3.4
   2-Dehydro-3-deoxy-D-arabino-heptonate 7-phosphate => Phosphate + 3-Dehydroquinate  (unknownCompartment1)
   Genes: TMZ1T_RS04100

3. 3-dehydroquinate dehydratase, irreversible, EC 4.2.1.10
   3-Dehydroquinate => 3-Dehydroshikimate + H2O  (unknownCompartment1)

4. Shikimate dehydrogenase, EC 1.1.1.25, 1.1.1.282
   H+ + 3-Dehydroshikimate + NADPH <=> Shikimate + NADP+  (unknownCompartment1)
   Genes: TMZ1T_RS17840

5. Shikimate kinase, EC 2.7.1.71
   Shikimate + ATP => H+ + ADP + Shikimate 5-phosphate  (unknownCompartment1)
   Genes: TMZ1T_RS04095

6. 3-phosphoshikimate 1-carboxyvinyltransferase, EC 2.5.1.19
   Phosphoenolpyruvate + Shikimate 5-phosphate <=> Phosphate + 5-O-(1-Carboxyvinyl)-3-phosphoshikimate  (unknownCompartment1)
   Genes: TMZ1T_RS14515

7. Chorismate synthase, EC 4.2.3.5
   5-O-(1-Carboxyvinyl)-3-phosphoshikimate => Phosphate + Chorismate  (unknownCompartment1)
   Genes: TMZ1T_RS14705

8. Anthranilate synthase, EC 4.1.3.27
   Chorismate + L-Glutamine => H+ + L-Glutamate + Anthranilate + Pyruvate  (unknownCompartment1)
   Genes: TMZ1T_RS04530 or TMZ1T_RS05030

9. Anthranilate phosphoribosyltransferase, EC 2.4.2.18
   Anthranilate + 5-Phospho-alpha-D-ribose 1-diphosphate => N-(5-Phospho-D-ribosyl)anthranilate + Diphosphate  (unknownCompartment1)
   Genes: TMZ1T_RS05035

10. Phosphoribosylanthranilate isomerase (irreversible), EC 5.3.1.24
   N-(5-Phospho-D-ribosyl)anthranilate => 1-(2-Carboxyphenylamino)-1-deoxy-D-ribulose 5-phosphate  (unknownCompartment1)
   Genes: TMZ1T_RS14650

11. Indole-3-glycerol-phosphate synthase, EC 4.1.1.48
   H+ + 1-(2-Carboxyphenylamino)-1-deoxy-D-ribulose 5-phosphate => C'-(3-Indolyl)-glycerol 3-phosphate + H2O + CO2  (unknownCompartment1)
   Genes: TMZ1T_RS05040 or TMZ1T_RS14650

12. Tryptophan synthase (indoleglycerol phosphate), EC 4.1.2.8, 4.2.1.20
   C'-(3-Indolyl)-glycerol 3-phosphate => Glyceraldehyde 3-phosphate + Indole  (unknownCompartment1)
   Genes: TMZ1T_RS14640 and TMZ1T_RS14645

13. Tryptophan synthase (indole), EC 4.2.1.122, 4.2.1.20
   L-Serine + Indole => L-Tryptophan + H2O  (unknownCompartment1)
   Genes: TMZ1T_RS14640 and TMZ1T_RS14645

14. Tryptophanase (L-tryptophan), EC 4.1.99.1
   L-Tryptophan + H2O <=> Ammonium + Indole + Pyruvate  (unknownCompartment1)
   Genes: TMZ1T_RS08855

15. Tryptophan transaminase, EC 2.6.1.27
   2-Oxoglutarate + L-Tryptophan <=> L-Glutamate + Indolepyruvate  (unknownCompartment1)
   Genes: TMZ1T_RS11585

16. Phenylalanine transaminase, EC 2.6.1.1, 2.6.1.5, 2.6.1.57
   2-Oxoglutarate + L-Phenylalanine <=> Phenylpyruvate + L-Glutamate  (unknownCompartment1)
   Genes: TMZ1T_RS05915

17. Tyrosine transaminase, EC 2.6.1.1, 2.6.1.5, 2.6.1.57
   2-Oxoglutarate + L-Tyrosine <=> 3-(4-Hydroxyphenyl)pyruvate + L-Glutamate  (unknownCompartment1)
   Genes: TMZ1T_RS05915

18. Indolepyruvate ferredoxin oxidoreductase
   H+ + CoA + Indolepyruvate + Oxidized ferredoxin <=> CO2 + S-2-(indol-3-yl)acetyl-CoA + Reduced ferredoxin  (unknownCompartment1)
   Genes: (TMZ1T_RS05070 and TMZ1T_RS05060 and TMZ1T_RS05065) or TMZ1T_RS14810

19. Tryptophan synthase (indoleglycerol phosphate), EC 4.2.1.20
   L-Serine + C'-(3-Indolyl)-glycerol 3-phosphate => Glyceraldehyde 3-phosphate + L-Tryptophan + H2O  (unknownCompartment1)
   Genes: TMZ1T_RS14640 and TMZ1T_RS14645

20. Chorismate mutase, EC 5.4.99.5
   Chorismate => Prephenate  (unknownCompartment1)
   Genes: TMZ1T_RS14530

21. Prephenate dehydratase, EC 4.2.1.51, 4.2.1.91
   H+ + Prephenate => Phenylpyruvate + H2O + CO2  (unknownCompartment1)
   Genes: TMZ1T_RS14530

22. Prephenate dehydrogenase, EC 1.3.1.12
   NAD+ + Prephenate => 3-(4-Hydroxyphenyl)pyruvate + NADH + CO2  (unknownCompartment1)

23. Quinate dehydrogenase (NADP)
   NADP+ + Quinate => 2 H+ + 3-Dehydroquinate + NADPH  (unknownCompartment1)

24. Quinate dehydrogenase, EC 1.1.1.24, 1.1.1.282
   NAD+ + Quinate => 2 H+ + 3-Dehydroquinate + NADH  (unknownCompartment1)

25. Phenylalanyl-tRNA synthetase, EC 6.1.1.20
   ATP + L-Phenylalanine + TRNA(Phe) => Diphosphate + AMP + L-Phenylalanyl-tRNA(Phe)  (unknownCompartment1)
   Genes: TMZ1T_RS14435 and TMZ1T_RS14430

26. Tyrosyl-tRNA synthetase, EC 6.1.1.1
   L-Tyrosine + ATP + TRNA(Tyr) => Diphosphate + AMP + L-Tyrosyl-tRNA(Tyr)  (unknownCompartment1)
   Genes: TMZ1T_RS06055

27. 4 carboxy 2 hydroxymuconate 6 semialdehyde dehydrogenase, EC 1.1.1.312, 1.2.1.60
   NAD+ + H2O + 2-Hydroxy-5-carboxymethylmuconate-Semialdehyde => 2 H+ + NADH + 5-Carboxymethyl-2-hydroxymuconate  (unknownCompartment1)

28. 2-hydroxyhepta-2,4-diene-1,7-dioate isomerase
   2-Hydroxyhepta-2-4-dienedioate <=> 2-Oxohept-3-ene-1,7-dioate  (unknownCompartment1)

29. 2-oxo-hept-3-ene-1,7-dioate hydratase, EC 4.2.1.-
   H2O + 2-Oxohept-3-ene-1,7-dioate => 2,4-Dihydroxyhept-2-enedioate  (unknownCompartment1)
   Genes: TMZ1T_RS10300 or TMZ1T_RS14785 or TMZ1T_RS14790

30. N-Benzoylglycine amidohydrolase, EC 3.5.1.32
   H2O + N-Benzoylglycine <=> Glycine + Benzoate  (unknownCompartment1)
   Genes: TMZ1T_RS00660 or TMZ1T_RS06380

31. Phenylacetate-CoA ligase (hydroxyphenylacetate), EC 6.2.1.-
   ATP + CoA + 4-Hydroxyphenylacetate => Diphosphate + AMP + 4 Hydroxyphenylacetyl CoA  (unknownCompartment1)
   Genes: TMZ1T_RS16215 or TMZ1T_RS15745

32. Phenylacetate-CoA ligase (indoleacetate)
   ATP + CoA + Indole 3 acetate => Diphosphate + AMP + S-2-(indol-3-yl)acetyl-CoA  (unknownCompartment1)
   Genes: TMZ1T_RS16215 or TMZ1T_RS15745

Genes: TMZ1T_RS14640, TMZ1T_RS14645, TMZ1T_RS17840, TMZ1T_RS14515, TMZ1T_RS04530, TMZ1T_RS05030, TMZ1T_RS05035, TMZ1T_RS14530, TMZ1T_RS14705, TMZ1T_RS05040, TMZ1T_RS14650, TMZ1T_RS08855, TMZ1T_RS07710, TMZ1T_RS11075, TMZ1T_RS05915, TMZ1T_RS04095, TMZ1T_RS04100, TMZ1T_RS14435, TMZ1T_RS14430, TMZ1T_RS06055, TMZ1T_RS10300, TMZ1T_RS14785, TMZ1T_RS14790, TMZ1T_RS11585, TMZ1T_RS00660, TMZ1T_RS06380, TMZ1T_RS16215, TMZ1T_RS15745, TMZ1T_RS05070, TMZ1T_RS05060, TMZ1T_RS05065, TMZ1T_RS14810

Subsystem: Tyrosine, Tryptophan, and Phenylalanine Metabolism